Path2Models BMID000000141198: Propanoate metabolism
Organism: Corynebacterium aurimucosum (strain ATCC 700975 / DSM 44827 / CN-1)
23 reactions and 25 genes.
The model assigns no subsystems; reactions are grouped by the KEGG pathway of their KEGG reaction, so a group may be only a fragment of its pathway. Arrows are two-way because the pipeline did not curate directions.

1. Acetyl-CoA:acetyl-CoA C-acetyltransferase (MNXR341_i), EC 2.3.1.16, 2.3.1.9
   CoA + acetoacetyl-CoA(4-) <-> 2 acetyl-CoA(4-)  (intracellular)
   Genes: CAURI_RS03120 [cauri_0586] or CAURI_RS04580 [cauri_0868] or CAURI_RS11390 [cauri_2168]

2. 3-Oxopropanoate:NAD+ oxidoreductase (decarboxylating, CoA-acetylating) (MNXR3607_i), EC 1.2.1.-, 1.2.1.18, 1.2.1.27
   CoA + 3-oxopropanoate + NAD(+) <-> NADH(2-) + CO(2) + acetyl-CoA(4-)  (intracellular)
   Genes: CAURI_RS04630 [cauri_0878] or MetaCyc_GMCS_1012_MONOMER

3. 3-Oxopropanoate:NADP+ oxidoreductase (decarboxylating, CoA-acetylating) (MNXR5704_i), EC 1.2.1.-, 1.2.1.18
   CO(2) + acetyl-CoA(4-) + NADPH <-> CoA + 3-oxopropanoate + NADP(+)  (intracellular)
   Genes: CAURI_RS04630 [cauri_0878]

4. beta-alanine:2-oxoglutarate aminotransferase (MNXR32735_i), EC 2.6.1.19, 2.6.1.55
   3-oxopropanoate + L-glutamate <-> beta-alanine zwitterion + 2-oxoglutarate  (intracellular)
   Genes: gabT [cauri_0643] or gabT [cauri_0646] or MetaCyc_GMCS_105_MONOMER or MetaCyc_GMCS_108_MONOMER

5. L-Alanine:3-oxopropanoate aminotransferase (MNXR738_i), EC 2.6.1.18
   3-oxopropanoate + L-alanine zwitterion <-> beta-alanine zwitterion + pyruvate  (intracellular)
   Genes: gabT [cauri_0643] or gabT [cauri_0646]

6. (2S,3R)-3-hydroxybutane-1,2,3-tricarboxylate pyruvate-lyase (succinate-forming) (MNXR3442_i), EC 4.1.3.30
   pyruvate + succinate(2-) <-> (2S,3R)-3-hydroxybutane-1,2,3-tricarboxylate  (intracellular)
   Genes: prpB [cauri_0543] or MetaCyc_GMCS_1203_MONOMER

7. (2S,3R)-3-Hydroxybutane-1,2,3-tricarboxylate hydro-lyase (MNXR3548_i), EC 4.2.1.99
   (2S,3R)-3-hydroxybutane-1,2,3-tricarboxylate <-> (Z)-but-2-ene-1,2,3-tricarboxylate + H2O  (intracellular)

8. 2-Hydroxybutane-1,2,3-tricarboxylate hydro-lyase (MNXR3440_i), EC 4.2.1.79
   (2R,3S)-2-methylcitrate <-> (Z)-but-2-ene-1,2,3-tricarboxylate + H2O  (intracellular)
   Genes: prpD [cauri_0542]

9. 3-oxopropanoate:NADP+ oxidoreductase (CoA-malonylating) (MNXR8994_i), EC 1.2.1.-, 1.2.1.18, 1.2.1.75
   H(+) + malonyl-CoA(5-) + NADPH <-> CoA + 3-oxopropanoate + NADP(+)  (intracellular)
   Genes: CAURI_RS04630 [cauri_0878]

10. Acetyl-CoA:carbon-dioxide ligase (ADP-forming) (MNXR358_i), EC 6.4.1.2
   H(+) + malonyl-CoA(5-) + ADP + phosphate <-> acetyl-CoA(4-) + ATP + bicarbonate  (intracellular)
   Genes: CAURI_RS02965 [cauri_0555] or CAURI_RS03140 [cauri_0590]

11. Propanoyl-CoA:carbon-dioxide ligase (ADP-forming) (MNXR4384_i), EC 6.4.1.3
   H(+) + (S)-methylmalonyl-CoA(5-) + ADP + phosphate <-> ATP + bicarbonate + propionyl-CoA(4-)  (intracellular)
   Genes: CAURI_RS03005 [cauri_0563]

12. (S)-Methylmalonate semialdehyde:NAD+ oxidoreductase (CoA-propanoylating) (MNXR3609_i), EC 1.2.1.27
   CoA + NAD(+) + (S)-methylmalonate semialdehyde <-> NADH(2-) + CO(2) + propionyl-CoA(4-)  (intracellular)
   Genes: CAURI_RS04630 [cauri_0878]

13. 3-Oxopropanoate:NAD+ oxidoreductase (decarboxylating, CoA-acetylating) (MNXR15324_i), EC 1.2.1.18
   H(+) + NADH(2-) + (R)-methylmalonyl-CoA(5-) <-> CoA + NAD(+) + (S)-methylmalonate semialdehyde  (intracellular)
   Genes: CAURI_RS04630 [cauri_0878]

14. 2-Hydroxybutyrate:NAD+ oxidoreductase (MNXR96_i), EC 1.1.1.27
   H(+) + NADH(2-) + 2-oxobutanoate <-> 2-hydroxybutyrate + NAD(+)  (intracellular)
   Genes: CAURI_RS12550 [cauri_2403]

15. Propane-1,3-diol:NAD+ 1-oxidoreductase (MNXR15038_i), EC 1.1.1.1, 1.1.1.202
   H(+) + NADH(2-) + propanal <-> propan-1-ol + NAD(+)  (intracellular)
   Genes: MetaCyc_GMCS_1941_MONOMER or MetaCyc_GMCS_116_MONOMER

16. propanoyl-CoA:phosphate propanoyltransferase (MNXR4501_i), EC 2.3.1.8, 2.3.1.n10
   CoA + propanoyl phosphate <-> propionyl-CoA(4-) + phosphate  (intracellular)
   Genes: pta [cauri_2288]

17. propanoyl-CoA:formate C-propanoyltransferase (MNXR3938_i), EC 2.3.1.54
   formate + propionyl-CoA(4-) <-> CoA + 2-oxobutanoate  (intracellular)
   Genes: pflB [cauri_2089]

18. Propionyladenylate:CoA propionyltransferase (MNXR5630_i), EC 6.2.1.1, 6.2.1.17
   H(+) + AMP + propionyl-CoA(4-) <-> CoA + propanoyl-AMP(1-)  (intracellular)
   Genes: CAURI_RS04600 [cauri_0872]

19. ATP:propanoate adenylyltransferase (MNXR5887_i), EC 2.8.3.1, 6.2.1.1, 6.2.1.17
   H(+) + ATP + propionate <-> diphosphate(3-) + propanoyl-AMP(1-)  (intracellular)
   Genes: CAURI_RS04600 [cauri_0872]

20. 3-Hydroxypropionyl-CoA hydro-lyase (MNXR4458_i), EC 4.2.1.116, 4.2.1.17
   H2O + acryloyl-CoA(4-) <-> 3-hydroxypropanoyl-CoA(4-)  (intracellular)
   Genes: CAURI_RS04585 [cauri_0869] or CAURI_RS04590 [cauri_0870]

21. ATP:propanoate phosphotransferase (MNXR4375_i), EC 2.7.2.1, 2.7.2.15
   ATP + propionate <-> propanoyl phosphate + ADP  (intracellular)
   Genes: CAURI_RS11970 [cauri_2287]

22. Succinate:CoA ligase (ADP-forming) (MNXR4958_i), EC 6.2.1.4, 6.2.1.5
   ADP + phosphate + succinyl-CoA(5-) <-> CoA + succinate(2-) + ATP  (intracellular)
   Genes: sucD [cauri_2062] or sucC [cauri_2063]

23. Succinate:CoA ligase (GDP-forming) (MNXR55927_i), EC 6.2.1.4
   H(+) + CoA + succinate(2-) + GTP <-> GDP(2-) + phosphate + succinyl-CoA(5-)  (intracellular)
   Genes: sucD [cauri_2062] or sucC [cauri_2063]

Genes: sucD, sucC, CAURI_RS03120, CAURI_RS04580, CAURI_RS11390, CAURI_RS03005, CAURI_RS04630, CAURI_RS04585, CAURI_RS04590, MetaCyc_GMCS_1012_MONOMER, gabT, MetaCyc_GMCS_105_MONOMER, MetaCyc_GMCS_108_MONOMER, pta, pflB, prpD, CAURI_RS04600, CAURI_RS11970, prpB, MetaCyc_GMCS_1203_MONOMER, CAURI_RS12550, CAURI_RS02965, CAURI_RS03140, MetaCyc_GMCS_1941_MONOMER, MetaCyc_GMCS_116_MONOMER